Oxidative Phosphorylation in Chlamydia trachomatis D/UW-3/CX
Subsystem of Chlamydia_trachomatis_D/UW-3/CX_SEED_model (dengxiao01/model_contorl), a genome-scale metabolic model of Chlamydia trachomatis D/UW-3/CX. It holds 5 reactions and 7 genes.
The model file names no subsystems; reactions are grouped by the subsystem or pathway that their identifiers have in BiGG, VMH, KEGG or MetaCyc, so a group may be only a fragment of its pathway.

1. mnxr100753c3c2, EC 1.18.99.1
   2 PMF [cytoplasm] + H2 [cytoplasm] + ubiquinone-8 [cytoplasm] → 2 PMF [extracellular region] + ubiquinol-8 [cytoplasm]
   Genes: peg.13

2. mnxr145285c3, EC 3.1.3.1, 3.1.3.2, 3.6.1.1, 3.6.2.1
   diphosphate + H2O → H(+) + 2 phosphate  (cytoplasm)
   Genes: peg.789

3. mnxr96434c3c2, EC 3.6.3.-, 3.6.3.8
   Ca(2+) [extracellular region] + ATP [cytoplasm] + H2O [cytoplasm] → Ca(2+) [cytoplasm] + H(+) [cytoplasm] + ADP [cytoplasm] + phosphate [cytoplasm]

4. mnxr97035c3c2
   5 PMF [cytoplasm] + 2 ubiquinol-8 [cytoplasm] + O2 [cytoplasm] → 5 PMF [extracellular region] + 2 ubiquinone-8 [cytoplasm] + 2 H2O [cytoplasm]
   Genes: (peg.13 and peg.14) or (peg.606 and peg.607)

5. mnxr99641c3, EC 1.3.5.1, 1.3.99.1
   ubiquinol-8 + fumarate ⇌ ubiquinone-8 + succinate  (cytoplasm)
   Genes: peg.604 and peg.605 and peg.606 and peg.607

Genes: peg.13, peg.789, peg.14, peg.606, peg.607, peg.604, peg.605